Murein Recycling in an organism or community that the file does not name
Subsystem of P2_E7 (Mvgnu/glyclact), a genome-scale metabolic model of an organism or community that the file does not name. It holds 33 reactions and 20 genes.
The model file names no subsystems; reactions are grouped by the subsystem or pathway that their identifiers have in BiGG, VMH, KEGG or MetaCyc, so a group may be only a fragment of its pathway.

1. D-alanine-D-alanine dipeptidase, EC 3.4.13.22
   D-Alanyl-D-alanine + H2O → 2 D-Alanine  (cytosol)
   Genes: HLNFMLOO_00761

2. L-alanyl-gamma-glutamate epimerase, EC 5.1.1.20
   L-alanine-D-glutamate ⇌ L-alanine-L-glutamate  (cytosol)

3. L-alanyl-gamma-L-glutamate peptidase, EC 3.4.13.18
   L-alanine-L-glutamate + H2O → L-Alanine + L-Glutamate  (cytosol)
   Genes: HLNFMLOO_01654 or HLNFMLOO_02153

4. Murein D,D-endopeptidase (murein5px4p) (periplasm)
   H2O + Two disacharide linked murein units, pentapeptide crosslinked tetrapeptide (A2pm->D-ala) (middle of chain) → Two linked disacharide pentapeptide and tetrapeptide murein units (uncrosslinked, middle of chain)  (periplasm)
   Genes: HLNFMLOO_00954 or HLNFMLOO_01729 or HLNFMLOO_02372 or HLNFMLOO_02808 or HLNFMLOO_04466

5. Murein D,D-endopeptidase (murein4px4px4p) (periplasm)
   H2O + Three disacharide linked murein units (tetrapeptide crosslinked tetrapeptide (A2pm->D-ala) & tetrapeptide corsslinked tetrapeptide (A2pm->D-ala)) (middle of chain) → Three disacharide linked murein units (tetrapeptide crosslinked tetrapeptide (A2pm->D-ala), one uncrosslinked tetrapaptide) (middle of chain)  (periplasm)
   Genes: HLNFMLOO_00954 or HLNFMLOO_01729 or HLNFMLOO_02372 or HLNFMLOO_02808 or HLNFMLOO_04466

6. Murein lytic transglycosylase (murein4px4p4p) (periplasm)
   Three disacharide linked murein units (tetrapeptide crosslinked tetrapeptide (A2pm->D-ala), one uncrosslinked tetrapaptide) (middle of chain) → N-Acetyl-D-glucosamine(anhydrous)N-Acetylmuramyl-tetrapeptide + Two disacharide linked murein units, tetrapeptide corsslinked tetrapeptide (A2pm->D-ala) (middle of chain)  (periplasm)
   Genes: HLNFMLOO_04734

7. N-Acetyl-D-glucosamine(anhydrous)N-Acetylmuramyl-tetrapeptide amidase (periplasm)
   N-Acetyl-D-glucosamine(anhydrous)N-Acetylmuramyl-tetrapeptide + H2O → L-alanine-D-glutamate-meso-2,6-diaminoheptanedioate-D-alanine + N-Acetyl-D-glucosamine(anhydrous)N-Acetylmuramic acid  (periplasm)
   Genes: HLNFMLOO_01928 or HLNFMLOO_04417

8. Tetrapeptide L,D-carboxypeptidase (periplasm)
   L-alanine-D-glutamate-meso-2,6-diaminoheptanedioate-D-alanine + H2O → L-alanine-D-glutamate-meso-2,6-diaminoheptanedioate + D-Alanine  (periplasm)
   Genes: HLNFMLOO_02808

9. GlcNAc-anhMurNAc transport in via proton symport (periplasm)
   N-Acetyl-D-glucosamine(anhydrous)N-Acetylmuramic acid [periplasm] + H+ [periplasm] → N-Acetyl-D-glucosamine(anhydrous)N-Acetylmuramic acid [cytosol] + H+ [cytosol]
   Genes: HLNFMLOO_02624

10. N-Acetyl-D-glucosamine(anhydrous)N-Acetylmuramyl beta -1,4-N-acetylglucosaminidase
   N-Acetyl-D-glucosamine(anhydrous)N-Acetylmuramic acid + H2O → N-Acetyl-D-glucosamine + 1,6-anhydrous-N-Acetylmuramate  (cytosol)

11. N-acetylglucosamine kinase, EC 2.7.1.59
   N-Acetyl-D-glucosamine + ATP → N-Acetyl-D-glucosamine 6-phosphate + ADP + H+  (cytosol)

12. 1,6-anhydrous-N-Acetylmuramate kinase
   1,6-anhydrous-N-Acetylmuramate + ATP + H2O → N-acetylmuramate 6-phosphate + ADP + H+  (cytosol)
   Genes: HLNFMLOO_01863

13. N-Acetyl-D-glucosamine(anhydrous)N-Acetylmuramyl-tetrapeptide L,D-carboxypeptidase (periplasmic)
   N-Acetyl-D-glucosamine(anhydrous)N-Acetylmuramyl-tetrapeptide + H2O → D-Alanine + N-Acetyl-D-glucosamine(anhydrous)N-Acetylmuramyl-tripeptide  (periplasm)
   Genes: HLNFMLOO_02808

14. N-Acetyl-D-glucosamine(anhydrous)N-Acetylmuramyl-tripeptide amidase (periplasm)
   N-Acetyl-D-glucosamine(anhydrous)N-Acetylmuramyl-tripeptide + H2O → L-alanine-D-glutamate-meso-2,6-diaminoheptanedioate + N-Acetyl-D-glucosamine(anhydrous)N-Acetylmuramic acid  (periplasm)
   Genes: HLNFMLOO_01928 or HLNFMLOO_04417

15. GlcNAc-anhMurNAc tripeptide transport in via proton symport (periplasm)
   N-Acetyl-D-glucosamine(anhydrous)N-Acetylmuramyl-tripeptide [periplasm] + H+ [periplasm] → N-Acetyl-D-glucosamine(anhydrous)N-Acetylmuramyl-tripeptide [cytosol] + H+ [cytosol]
   Genes: HLNFMLOO_02624

16. N-Acetyl-D-glucosamine(anhydrous)N-Acetylmuramyl-tripeptide amidase
   N-Acetyl-D-glucosamine(anhydrous)N-Acetylmuramyl-tripeptide + H2O → L-alanine-D-glutamate-meso-2,6-diaminoheptanedioate + N-Acetyl-D-glucosamine(anhydrous)N-Acetylmuramic acid  (cytosol)
   Genes: HLNFMLOO_01928

17. UDP-N-acetylmuramate:L-alanyl-gamma-D-glutamyl-meso-diaminopimelate ligase
   L-alanine-D-glutamate-meso-2,6-diaminoheptanedioate + ATP + UDP-N-acetylmuramate → ADP + H+ + Phosphate + UDP-N-acetylmuramoyl-L-alanyl-D-gamma-glutamyl-meso-2,6-diaminopimelate  (cytosol)
   Genes: HLNFMLOO_02095

18. GlcNAc-anhMurNAc tetrapeptide transport in via proton symport (periplasm)
   N-Acetyl-D-glucosamine(anhydrous)N-Acetylmuramyl-tetrapeptide [periplasm] + H+ [periplasm] → N-Acetyl-D-glucosamine(anhydrous)N-Acetylmuramyl-tetrapeptide [cytosol] + H+ [cytosol]
   Genes: HLNFMLOO_02624

19. N-Acetyl-D-glucosamine(anhydrous)N-Acetylmuramyl-tetrapeptide amidase
   N-Acetyl-D-glucosamine(anhydrous)N-Acetylmuramyl-tetrapeptide + H2O → L-alanine-D-glutamate-meso-2,6-diaminoheptanedioate-D-alanine + N-Acetyl-D-glucosamine(anhydrous)N-Acetylmuramic acid  (cytosol)
   Genes: HLNFMLOO_01928

20. Tetrapeptide L,D-carboxypeptidase
   L-alanine-D-glutamate-meso-2,6-diaminoheptanedioate-D-alanine + H2O → L-alanine-D-glutamate-meso-2,6-diaminoheptanedioate + D-Alanine  (cytosol)
   Genes: HLNFMLOO_04318

21. UDP-N-acetylmuramate:L-alanyl-gamma-D-glutamyl-meso-diaminopimelate-D-alanine ligase
   L-alanine-D-glutamate-meso-2,6-diaminoheptanedioate-D-alanine + ATP + UDP-N-acetylmuramate → ADP + H+ + Phosphate + UDP-N-acetylmuramoyl-L-alanyl-D-gamma-glutamyl-meso-2,6-diaminopimelate-D-alanine  (cytosol)
   Genes: HLNFMLOO_02095

22. UDP-N-acetylmuramoyl-L-alanyl-D-gamma-glutamyl-meso-2,6-diaminopimelate-D-alanine L,D-carboxypeptidase
   H2O + UDP-N-acetylmuramoyl-L-alanyl-D-gamma-glutamyl-meso-2,6-diaminopimelate-D-alanine → D-Alanine + UDP-N-acetylmuramoyl-L-alanyl-D-gamma-glutamyl-meso-2,6-diaminopimelate  (cytosol)
   Genes: HLNFMLOO_04318

23. N-Acetyl-D-glucosamine(anhydrous)N-Acetylmuramyl-tetrapeptide L,D-carboxypeptidase
   N-Acetyl-D-glucosamine(anhydrous)N-Acetylmuramyl-tetrapeptide + H2O → D-Alanine + N-Acetyl-D-glucosamine(anhydrous)N-Acetylmuramyl-tripeptide  (cytosol)
   Genes: HLNFMLOO_04318

24. N-Acetyl-D-glucosamine(anhydrous)N-Acetylmuramyl-tetrapeptide beta -1,4-N-acetylglucosaminidase
   N-Acetyl-D-glucosamine(anhydrous)N-Acetylmuramyl-tetrapeptide + H2O → N-Acetyl-D-glucosamine + 1,6-anhydrous-N-Acetylmuramyl-tetrapeptide  (cytosol)

25. Anhydrous-N-Acetylmuramyl-tetrapeptide amidase
   1,6-anhydrous-N-Acetylmuramyl-tetrapeptide + H2O → L-alanine-D-glutamate-meso-2,6-diaminoheptanedioate-D-alanine + 1,6-anhydrous-N-Acetylmuramate  (cytosol)
   Genes: HLNFMLOO_01928

26. Anhydrous-N-Acetylmuramyl-tetrapeptide L,D-carboxypeptidase
   1,6-anhydrous-N-Acetylmuramyl-tetrapeptide + H2O → D-Alanine + 1,6-anhydrous-N-Acetylmuramyl-tripeptide  (cytosol)
   Genes: HLNFMLOO_04318

27. Anhydrous-N-Acetylmuramyl-tripeptide amidase
   1,6-anhydrous-N-Acetylmuramyl-tripeptide + H2O → L-alanine-D-glutamate-meso-2,6-diaminoheptanedioate + 1,6-anhydrous-N-Acetylmuramate  (cytosol)
   Genes: HLNFMLOO_01928

28. Murein D,D-endopeptidase (murein4px4p) (periplasm)
   H2O + Two disacharide linked murein units, tetrapeptide corsslinked tetrapeptide (A2pm->D-ala) (middle of chain) → Two linked disacharide tetrapeptide murein units (uncrosslinked, middle of chain)  (periplasm)
   Genes: HLNFMLOO_00954 or HLNFMLOO_01729 or HLNFMLOO_02372 or HLNFMLOO_02808 or HLNFMLOO_04466

29. Murein lytic transglycosylase (murein4p4p) (periplasm)
   Two linked disacharide tetrapeptide murein units (uncrosslinked, middle of chain) → 2 N-Acetyl-D-glucosamine(anhydrous)N-Acetylmuramyl-tetrapeptide  (periplasm)
   Genes: HLNFMLOO_04734

30. Murein L,D-endopeptidase (murein3px3p) (periplasm)
   H2O + Two disacharide linked murein units, tripeptide crosslinked tripeptide (A2pm->A2pm) (middle of chain) → Two linked disacharide tripeptide murein units (uncrosslinked, middle of chain)  (periplasm)
   Genes: HLNFMLOO_00568 or HLNFMLOO_00857 or HLNFMLOO_00992 or HLNFMLOO_02147 or HLNFMLOO_04519

31. Murein lytic transglycosylase (murein3p3p) (periplasm)
   Two linked disacharide tripeptide murein units (uncrosslinked, middle of chain) → 2 N-Acetyl-D-glucosamine(anhydrous)N-Acetylmuramyl-tripeptide  (periplasm)
   Genes: HLNFMLOO_04734

32. Murein L,D-endopeptidase (murein5px3p) (periplasm)
   H2O + Two disacharide linked murein units, pentapeptide corsslinked tripeptide (A2pm->A2pm) (middle of chain) → Two linked disacharide pentapeptide and tripeptide murein units (uncrosslinked, middle of chain)  (periplasm)
   Genes: HLNFMLOO_00568 or HLNFMLOO_00857 or HLNFMLOO_00992 or HLNFMLOO_02147 or HLNFMLOO_04519

33. Murein lytic transglycosylase (murein4p3p) (periplasm)
   Two linked disacharide tetrapeptide and tripeptide murein units (uncrosslinked, middle of chain) → N-Acetyl-D-glucosamine(anhydrous)N-Acetylmuramyl-tripeptide + N-Acetyl-D-glucosamine(anhydrous)N-Acetylmuramyl-tetrapeptide  (periplasm)
   Genes: HLNFMLOO_04734

Genes: HLNFMLOO_04318, HLNFMLOO_02808, HLNFMLOO_01928, HLNFMLOO_04417, HLNFMLOO_02624, HLNFMLOO_00761, HLNFMLOO_01863, HLNFMLOO_01654, HLNFMLOO_02153, HLNFMLOO_00954, HLNFMLOO_01729, HLNFMLOO_02372, HLNFMLOO_04466, HLNFMLOO_00568, HLNFMLOO_00857, HLNFMLOO_00992, HLNFMLOO_02147, HLNFMLOO_04519, HLNFMLOO_04734, HLNFMLOO_02095